Reactions with no subsystem in Companilactobacillus farciminis (part 2 of 2)
Subsystem of Lactobacillus farciminis strain CNCM-I-3699-S (Tjmoutinho/Lactobacillus), a genome-scale metabolic model of Companilactobacillus farciminis. It holds 267 reactions and 204 genes.

- Malonyl-acyl-carrierprotein- + 6-methyl-octanoyl-ACP => CO2 + ACP + 8-methyl-3-oxo-decanoyl-ACP in the cytosol. 6-methyl-octanoyl-ACP:malonyl-[acyl-carrier-protein] C-acyltransferase (decarboxylating) (EC 2.3.1.0), no gene assigned.
- NADPH + H+ + 8-methyl-3-oxo-decanoyl-ACP => NADP + 8-methyl-3-hydroxy-decanoyl-ACP in the cytosol. 8-methyl-3-oxo-decanoyl-ACP:NADP+ oxidoreductase (EC 1.1.1.0), no gene assigned.
- 8-methyl-3-hydroxy-decanoyl-ACP => H2O + 8-methyl-trans-dec-2-enoyl-ACP in the cytosol. 8-methyl-3-hydroxy-decanoyl-ACP hydro-lyase (EC 4.2.1.0), no gene assigned.
- NADH + H+ + 8-methyl-trans-dec-2-enoyl-ACP => NAD + 8-methyl-decanoyl-ACP in the cytosol. 8-methyl-trans-dec-2-enoyl-ACP:NAD+ oxidoreductase (A-specific) (EC 1.3.1.0), no gene assigned.
- Malonyl-acyl-carrierprotein- + 8-methyl-decanoyl-ACP => CO2 + ACP + 10-methyl-3-oxo-dodecanoyl-ACP in the cytosol. 8-methyl-decanoyl-ACP:malonyl-[acyl-carrier-protein] C-acyltransferase (decarboxylating) (EC 2.3.1.0), no gene assigned.
- NADPH + H+ + 10-methyl-3-oxo-dodecanoyl-ACP => NADP + 10-methyl-3-hydroxy-dodecanoyl-ACP in the cytosol. 10-methyl-3-oxo-dodecanoyl-ACP:NADP+ oxidoreductase (EC 1.1.1.0), no gene assigned.
- 10-methyl-3-hydroxy-dodecanoyl-ACP => H2O + 10-methyl-trans-dodec-2-enoyl-ACP in the cytosol. 10-methyl-3-hydroxy-dodecanoyl-ACP hydro-lyase (EC 4.2.1.0), no gene assigned.
- NADH + H+ + 10-methyl-trans-dodec-2-enoyl-ACP => NAD + 10-methyl-dodecanoyl-ACP in the cytosol. 10-methyl-trans-dodec-2-enoyl-ACP:NAD+ oxidoreductase (A-specific) (EC 1.3.1.0), no gene assigned.
- Malonyl-acyl-carrierprotein- + 10-methyl-dodecanoyl-ACP => CO2 + ACP + 12-methyl-3-oxo-tetra-decanoyl-ACP in the cytosol. 10-methyl-dodecanoyl-ACP:malonyl-[acyl-carrier-protein] C-acyltransferase (decarboxylating) (EC 2.3.1.0), no gene assigned.
- NADPH + H+ + 12-methyl-3-oxo-tetra-decanoyl-ACP => NADP + 12-methyl-3-hydroxy-tetra-decanoyl-ACP in the cytosol. 12-methyl-3-oxo-tetra-decanoyl-ACP:NADP+ oxidoreductase (EC 1.1.1.0), no gene assigned.
- 12-methyl-3-hydroxy-tetra-decanoyl-ACP => H2O + 12-methyl-trans-tetra-dec-2-enoyl-ACP in the cytosol. 12-methyl-3-hydroxy-tetra-decanoyl-ACP hydro-lyase (EC 4.2.1.0), no gene assigned.
- NADH + H+ + 12-methyl-trans-tetra-dec-2-enoyl-ACP => NAD + 12-methyl-tetra-decanoyl-ACP in the cytosol. 12-methyl-trans-tetra-dec-2-enoyl-ACP:NAD+ oxidoreductase (A-specific) (EC 1.3.1.0), no gene assigned.
- Malonyl-acyl-carrierprotein- + 12-methyl-tetra-decanoyl-ACP => CO2 + ACP + 14-methyl-3-oxo-hexa-decanoyl-ACP in the cytosol. 12-methyl-tetra-decanoyl-ACP:malonyl-[acyl-carrier-protein] C-acyltransferase (decarboxylating) (EC 2.3.1.0), no gene assigned.
- NADPH + H+ + 14-methyl-3-oxo-hexa-decanoyl-ACP => NADP + 14-methyl-3-hydroxy-hexa-decanoyl-ACP in the cytosol. 14-methyl-3-oxo-hexa-decanoyl-ACP:NADP+ oxidoreductase (EC 1.1.1.0), no gene assigned.
- 14-methyl-3-hydroxy-hexa-decanoyl-ACP => H2O + 14-methyl-trans-hexa-dec-2-enoyl-ACP in the cytosol. 14-methyl-3-hydroxy-hexa-decanoyl-ACP hydro-lyase (EC 4.2.1.0), no gene assigned.
- NADH + H+ + 14-methyl-trans-hexa-dec-2-enoyl-ACP => NAD + 14-methyl-hexa-decanoyl-ACP in the cytosol. 14-methyl-trans-hexa-dec-2-enoyl-ACP:NAD+ oxidoreductase (A-specific) (EC 1.3.1.0), no gene assigned.
- => DNA replication in the cytosol. DNA replication, encoded by 1612_._27_._peg_._1330 and 1612_._27_._peg_._1694 and 1612_._27_._peg_._1752 and 1612_._27_._peg_._1773 and 1612_._27_._peg_._2065 and 1612_._27_._peg_._2066 and 1612_._27_._peg_._2076 and 1612_._27_._peg_._2099 and 1612_._27_._peg_._2105 and 1612_._27_._peg_._2106 and 1612_._27_._peg_._2115 and 1612_._27_._peg_._2213 and 1612_._27_._peg_._234 and 1612_._27_._peg_._240 and 1612_._27_._peg_._823 and 1612_._27_._peg_._824 and 1612_._27_._peg_._827 and 1612_._27_._peg_._828 and 1612_._27_._peg_._830.
- ATP + Guanidinoethyl methyl phosphate <=> ADP + H+ + N'-Phosphoguanidinoethyl methyl phosphate in the cytosol. ATP:guanidinoethyyl-methyl-phosphate phosphotransferase (EC 2.7.3.7), encoded by 1612_._27_._peg_._935.
- ATP + H+ + ribose-5-phosphate <=> ADP + Ribose 1,5-bisphosphate in the cytosol. ATP:D-ribose-5-phosphate 1-phosphotransferase (EC 2.7.1.18), encoded by 1612_._27_._peg_._2298.
- 24 UDP-glucose + Isopentadecanoyllipoteichoic acid (n=24), linked, unsubstituted <=> 24 UDP + Isopentadecanoyllipoteichoic acid (n=24), linked, glucose substituted in the cytosol. isopentadecanoyl-lipoteichoic acid synthesis (n=24), linked, glucose substituted (EC 2.4.1.52), encoded by 1612_._27_._peg_._1305.
- CTP + 1,2-diisohexadecanoyl-sn-glycerol 3-phosphate <=> PPi + H+ + CDP-1,2-diisohexadecanoylglycerol in the cytosol. isohexadecanoyl-phosphatidate cytidylyltransferase (EC 2.7.7.41), encoded by 1612_._27_._peg_._1809.
- CMP-N-acetylneuraminate + GT1a <=> CMP + H+ + GQ1 in the cytosol. rxn03463 (EC 2.4.99.8), encoded by 1612_._27_._peg_._1746.
- Neu5Ac + GT1b <=> H2O + GQ1 in the cytosol. Acylneuraminyl hydrolase (EC 3.2.1.18), encoded by 1612_._27_._peg_._85.
- ATP + Nucleoside phosphate <=> ADP + NDP in the cytosol. ATP:nucleoside-phosphate phosphotransferase (EC 2.7.4.4), encoded by 1612_._27_._peg_._1750.
- 24 ATP + 24 D-Alanine + Myristoyllipoteichoic acid (n=24), linked, unsubstituted => 24 PPi + 24 AMP + 50 H+ + Myristoyllipoteichoic acid (n=24), linked, D-alanine substituted in the cytosol. myristoyl-lipoteichoic acid synthesis (n=24), unlinked, D-alanine substituted, encoded by 1612_._27_._peg_._457.
- L-Serine + Homocysteine <=> H2O + Cystathionine in the cytosol. L-Serine hydro-lyase (adding homocysteine) (EC 4.2.1.22), encoded by 1612_._27_._peg_._635 or 1612_._27_._peg_._635.
- CTP + 1,2-ditetradec-7-enoyl-sn-glycerol 3-phosphate <=> PPi + H+ + CDP-1,2-ditetradec-7-enoylglycerol in the cytosol. CDP-diacylglycerol synthetase (n-C14:1) (EC 2.7.7.41), encoded by 1612_._27_._peg_._1809.
- H2S2O3 + O-Acetyl-L-serine + trdrd => Acetate + H+ + Sulfite + L-Cysteine + trdox in the cytosol. O3-acetyl-L-serine:thiosulfate 2-amino-2-carboxyethyltransferase (reducing, L-cysteine-forming) (EC 2.5.1.47, 2.5.1.49), encoded by 1612_._27_._peg_._1410.
- NAD + (R)-Mandelate <=> NADH + H+ + Benzoylformate in the cytosol. rxn02687 (EC 1.1.1.379, 1.2.1.-), encoded by 1612_._27_._peg_._1561.
- ATP + Volemulose <=> ADP + Sedoheptulose 1-phosphate in the cytosol. ATP:sedoheptulose 1-phosphotransferase (EC 2.7.1.3), encoded by 1612_._27_._peg_._956.
- NADH + 2 H+ + Riboflavin <=> NAD + Reduced riboflavin in the cytosol. reduced-riboflavin:NAD+ oxidoreductase (EC 1.5.1.30, 1.5.1.41), encoded by 1612_._27_._peg_._1743.
- H+ + ALCTT => CO2 + ACTN in the cytosol. 2-Acetolactate carboxy-lyase (EC 4.1.1.5), encoded by 1612_._27_._peg_._1226.
- NAD + TTP <=> NADP + H+ + dTDP in the cytosol. NAD kinase (dTTP) (EC 2.7.1.23), encoded by 1612_._27_._peg_._1472.
- H2O + gly-pro-L => Glycine + L-Proline in the cytosol. methionyl aminopeptidase, encoded by 1612_._27_._peg_._1368 or 1612_._27_._peg_._2130.
- ATP + CoA + fa4 => PPi + AMP + fa4coa in the cytosol. FACOAL150(anteiso) (EC 6.2.1.3), encoded by 1612_._27_._peg_._1061 or 1612_._27_._peg_._1067 or 1612_._27_._peg_._1150.
- CTP + 1,2-diisotetradecanoyl-sn-glycerol 3-phosphate <=> PPi + H+ + CDP-1,2-diisotetradecanoylglycerol in the cytosol. isotetradecanoyl-phosphatidate cytidylyltransferase (EC 2.7.7.41), encoded by 1612_._27_._peg_._1809.
- L-Lactate + Ubiquinone-8 => Pyruvate + Ubiquinol-8 in the cytosol. lactate oxidation (EC 1.1.2.3), encoded by 1612_._27_._peg_._380 or 1612_._27_._peg_._556 or 1612_._27_._peg_._558.
- TPP + ALCTT <=> Pyruvate + 2-Hydroxyethyl-ThPP in the cytosol. 2-Acetolactate pyruvate-lyase (carboxylating) (EC 2.2.1.6), encoded by 1612_._27_._peg_._1227.
- H2O + H+ + Biuret <=> CO2 + NH3 + Urea in the cytosol. Biuret amidohydrolase (EC 3.5.1.84), encoded by 1612_._27_._peg_._1237 or 1612_._27_._peg_._2229.
- 24 ATP + 24 D-Alanine + Isopentadecanoyllipoteichoic acid (n=24), linked, unsubstituted => 24 PPi + 24 AMP + 48 H+ + Isopentadecanoyllipoteichoic acid (n=24), linked, D-alanine substituted in the cytosol. isopentadecanoyl-lipoteichoic acid synthesis (n=24), unlinked, D-alanine substituted, encoded by 1612_._27_._peg_._457.
- ATP + NH3 + Undecaprenyl-diphospho-N-acetylmuramoyl-(N-acetylglucosamine)-L-alanyl-D-glutamyl-L-lysyl-D-alanyl-D-alanine => ADP + Phosphate + H+ + Undecaprenyl-diphospho-N-acetylmuramoyl-(N-acetylglucosamine)-L-alanyl-D-glutaminyl-L-lysyl-D-alanyl-D-alanine in the cytosol. Undecaprenyl-diphospho-N-acetylmuramoyl-(N-acetylglucosamine)- (EC 6.3.1.2), encoded by 1612_._27_._peg_._1587.
- H+ + dATP + GMP <=> GDP + dADP in the cytosol. guanylate kinase (GMP:dATP), encoded by 1612_._27_._peg_._1750.
- NAD + 5beta-Cholestane-3alpha,7alpha,26-triol <=> NADH + H+ + 3alpha,7alpha-Dihydroxy-5beta-cholestan-26-al in the cytosol. rxn03282 (EC 1.1.1.1), encoded by 1612_._27_._peg_._124 or 1612_._27_._peg_._2111 or 1612_._27_._peg_._24.
- H2O + Brachiose => 2 D-Glucose in the cytosol. Isomaltose 6-alpha-D-glucanohydrolase (EC 3.2.1.10), encoded by 1612_._27_._peg_._1849 or 1612_._27_._peg_._720.
- H2O + Maltopentaose <=> D-Glucose + Maltotetraose in the cytosol. Maltodextrin glucosidase (maltopentaose), encoded by 1612_._27_._peg_._1849 or 1612_._27_._peg_._720.
- H2O + Maltohexaose <=> D-Glucose + Maltopentaose in the cytosol. Maltodextrin glucosidase (maltohexaose), encoded by 1612_._27_._peg_._1849 or 1612_._27_._peg_._720.
- H2O + Maltotetraose <=> D-Glucose + Amylotriose in the cytosol. Maltodextrin glucosidase (maltotetraose), encoded by 1612_._27_._peg_._1849 or 1612_._27_._peg_._720.
- D-Glucose <=> D-Fructose in the cytosol. D-glucose aldose-ketose-isomerase (EC 5.3.1.5), encoded by 1612_._27_._peg_._74.
- ATP + D-Fructose <=> ADP + H+ + D-fructose-6-phosphate in the cytosol. ATP:D-fructose 6-phosphotransferase (EC 2.7.1.1, 2.7.1.4), encoded by 1612_._27_._peg_._750.
- ITP + D-fructose-6-phosphate <=> H+ + IDP + D-fructose-1,6-bisphosphate in the cytosol. ITP:D-fructose-6-phosphate 1-phosphotransferase (EC 2.7.1.11), encoded by 1612_._27_._peg_._1547.
- UTP + D-fructose-6-phosphate <=> UDP + H+ + D-fructose-1,6-bisphosphate in the cytosol. UTP:D-fructose-6-phosphate 1-phosphotransferase (EC 2.7.1.11), encoded by 1612_._27_._peg_._1547.
- ADP + D-fructose-6-phosphate <=> AMP + 2 H+ + D-fructose-1,6-bisphosphate in the cytosol. ADP:D-fructose-6-phosphate 1-phosphotransferase (EC 2.7.1.146), encoded by 1612_._27_._peg_._1321.
- CTP + D-fructose-6-phosphate <=> H+ + CDP + D-fructose-1,6-bisphosphate in the cytosol. CTP:D-fructose-6-phosphate 1-phosphotransferase (EC 2.7.1.11), encoded by 1612_._27_._peg_._1547.
- D-mannose-6-phosphate <=> D-fructose-6-phosphate in the cytosol. D-mannose-6-phosphate aldose-ketose-isomerase (EC 5.3.1.8), encoded by 1612_._27_._peg_._214.
- D-glucose-6-phosphate <=> D-fructose-6-phosphate in the cytosol. D-glucose-6-phosphate aldose-ketose-isomerase (EC 5.3.1.9), encoded by 1612_._27_._peg_._74.
- H2O + Maltoheptaose <=> D-Glucose + Maltohexaose in the cytosol. Maltodextrin glucosidase (maltoheptaose), encoded by 1612_._27_._peg_._1849 or 1612_._27_._peg_._720.
- H2O + alpha-Methyl-D-glucoside <=> D-Glucose + Methanol in the cytosol. beta-glucosidase (methyl-alpha-D-glucoside) (EC 3.2.1.21), encoded by 1612_._27_._peg_._85.
- H2O + beta-Methylglucoside <=> D-Glucose + Methanol in the cytosol. beta-glucosidase (EC 3.2.1.21), encoded by 1612_._27_._peg_._85.
- => RNA transcription in the cytosol. RNA transcription, encoded by 1612_._27_._peg_._1772 and 1612_._27_._peg_._1814 and 1612_._27_._peg_._1962 and 1612_._27_._peg_._331 and 1612_._27_._peg_._365 and 1612_._27_._peg_._366 and 1612_._27_._peg_._650 and 1612_._27_._peg_._651 and 1612_._27_._peg_._821.
- H2O + N-Methylhexanamide <=> Methanamine + Hexanoate in the cytosol. N-Methylhexanamide amidohydrolase (EC 3.5.1.39), encoded by 1612_._27_._peg_._1487.
- CTP + 1,2-didodecanoyl-sn-glycerol 3-phosphate <=> PPi + H+ + CDP-1,2-didodecanoylglycerol in the cytosol. CDP-diacylglycerol synthetase (n-C12:0) (EC 2.7.7.41), encoded by 1612_._27_._peg_._1809.
- alpha-D-Hexose 1-phosphate <=> alpha-D-Hexose 6-phosphate in the cytosol. alpha-D-Hexose 1-phosphate 1,6-phosphomutase (EC 5.4.2.2), encoded by 1612_._27_._peg_._1857.
- Acetyl-CoA + Maltose => CoA + Acetyl-maltose in the cytosol. Acetyl-CoA:maltose O-acetyltransferase (EC 2.3.1.79), encoded by 1612_._27_._peg_._1049.
- 24 ATP + 24 D-Alanine + Isotetradecanoyllipoteichoic acid (n=24), linked, unsubstituted => 24 PPi + 24 AMP + 48 H+ + Isotetradecanoyllipoteichoic acid (n=24), linked, D-alanine substituted in the cytosol. isotetradecanoyl-lipoteichoic acid synthesis (n=24), unlinked, D-alanine substituted, encoded by 1612_._27_._peg_._457.
- H2O + Ala-Leu => L-Alanine + L-Leucine in the cytosol. aminopeptidase (EC 3.4.13.18), encoded by 1612_._27_._peg_._1368 or 1612_._27_._peg_._2130.
- H+ + 3-Hydroxy-L-glutamate <=> CO2 + GABOB in the cytosol. 3-Hydroxy-L-glutamate 1-carboxy-lyase (EC 4.1.1.16), encoded by 1612_._27_._peg_._2041.
- NAD + Secondary alcohol <=> NADH + H+ + Ketone in the cytosol. Secondary_alcohol:NAD+ oxidoreductase (EC 1.1.1.1), encoded by 1612_._27_._peg_._124 or 1612_._27_._peg_._2111 or 1612_._27_._peg_._24.
- 24 UDP-glucose + Myristoyllipoteichoic acid (n=24), linked, unsubstituted <=> 24 UDP + Myristoyllipoteichoic acid (n=24), linked, glucose substituted in the cytosol. myristoyl-lipoteichoic acid synthesis (n=24), linked, glucose substituted (EC 2.4.1.52), encoded by 1612_._27_._peg_._1305.
- ATP + CoA + fa12 => PPi + AMP + fa12coa in the cytosol. FACOAL170(anteiso) (EC 6.2.1.3), encoded by 1612_._27_._peg_._1061 or 1612_._27_._peg_._1067 or 1612_._27_._peg_._1150.
- => Protein biosynthesis in the cytosol. Protein biosynthesis, encoded by (1612_._27_._peg_._1681 or 1612_._27_._peg_._1717) and (1612_._27_._peg_._1722 or 1612_._27_._peg_._250) and (1612_._27_._peg_._313 or 1612_._27_._peg_._344 or 1612_._27_._peg_._462) and 1612_._27_._peg_._1286 and 1612_._27_._peg_._1334 and 1612_._27_._peg_._1335 and 1612_._27_._peg_._1571 and 1612_._27_._peg_._1663 and 1612_._27_._peg_._1695 and 1612_._27_._peg_._1698 and 1612_._27_._peg_._1699 and 1612_._27_._peg_._1716 and 1612_._27_._peg_._1737 and 1612_._27_._peg_._1739 and 1612_._27_._peg_._1753 and 1612_._27_._peg_._1766 and 1612_._27_._peg_._1777 and 1612_._27_._peg_._1780 and 1612_._27_._peg_._1804 and 1612_._27_._peg_._183 and 1612_._27_._peg_._1944 and 1612_._27_._peg_._1945 and 1612_._27_._peg_._1951 and 1612_._27_._peg_._1956 and 1612_._27_._peg_._1957 and 1612_._27_._peg_._2203 and 1612_._27_._peg_._2211 and 1612_._27_._peg_._2212 and 1612_._27_._peg_._2243 and 1612_._27_._peg_._2267 and 1612_._27_._peg_._2271 and 1612_._27_._peg_._245 and 1612_._27_._peg_._246 and 1612_._27_._peg_._254 and 1612_._27_._peg_._255 and 1612_._27_._peg_._324 and 1612_._27_._peg_._325 and 1612_._27_._peg_._330 and 1612_._27_._peg_._332 and 1612_._27_._peg_._333 and 1612_._27_._peg_._334 and 1612_._27_._peg_._338 and 1612_._27_._peg_._339 and 1612_._27_._peg_._340 and 1612_._27_._peg_._341 and 1612_._27_._peg_._342 and 1612_._27_._peg_._343 and 1612_._27_._peg_._345 and 1612_._27_._peg_._346 and 1612_._27_._peg_._347 and 1612_._27_._peg_._348 and 1612_._27_._peg_._349 and 1612_._27_._peg_._350 and 1612_._27_._peg_._351 and 1612_._27_._peg_._352 and 1612_._27_._peg_._353 and 1612_._27_._peg_._354 and 1612_._27_._peg_._355 and 1612_._27_._peg_._356 and 1612_._27_._peg_._357 and 1612_._27_._peg_._358 and 1612_._27_._peg_._361 and 1612_._27_._peg_._362 and 1612_._27_._peg_._368 and 1612_._27_._peg_._373 and 1612_._27_._peg_._388 and 1612_._27_._peg_._405 and 1612_._27_._peg_._418 and 1612_._27_._peg_._822 and 1612_._27_._peg_._829 and 1612_._27_._peg_._831 and 1612_._27_._peg_._835 and 1612_._27_._peg_._9.
- CTP + 1,2-dihexadec-9-enoyl-sn-glycerol 3-phosphate <=> PPi + H+ + CDP-1,2-dihexadec-9-enoylglycerol in the cytosol. CDP-diacylglycerol synthetase (n-C16:1) (EC 2.7.7.41), encoded by 1612_._27_._peg_._1809.
- H2O + GM2 <=> Neu5Ac + GA2 in the cytosol. rxn06752 (EC 3.2.1.18), encoded by 1612_._27_._peg_._85.
- Neu5Ac + LacCer <=> H2O + GM3 in the cytosol. rxn06394 (EC 3.2.1.18), encoded by 1612_._27_._peg_._85.
- H2O + GT1b <=> Neu5Ac + GD1b in the cytosol. rxn03467 (EC 3.2.1.18), encoded by 1612_._27_._peg_._85.
- Neu5Ac + GM1 <=> H2O + GD1a in the cytosol. rxn06760 (EC 3.2.1.18), encoded by 1612_._27_._peg_._85.
- CMP-N-acetylneuraminate + GD1a <=> CMP + H+ + GT1b in the cytosol. rxn03185 (EC 2.4.99.8), encoded by 1612_._27_._peg_._1746.
- CMP-N-acetylneuraminate + GM1 <=> CMP + H+ + GD1b in the cytosol. rxn06759 (EC 2.4.99.8), encoded by 1612_._27_._peg_._1746.
- CTP + 1,2-dianteisopentadecanoyl-sn-glycerol 3-phosphate <=> PPi + H+ + CDP-1,2-dianteisopentadecanoylglycerol in the cytosol. anteisopentadecanoyl-phosphatidate cytidylyltransferase (EC 2.7.7.41), encoded by 1612_._27_._peg_._1809.
- 24 ATP + 24 D-Alanine + Palmitoyllipoteichoic acid (n=24), linked, unsubstituted => 24 PPi + 24 AMP + 48 H+ + Palmitoyllipoteichoic acid (n=24), linked, D-alanine substituted in the cytosol. palmitoyl-lipoteichoic acid synthesis (n=24), unlinked, D-alanine substituted, encoded by 1612_._27_._peg_._457.
- 24 ATP + 24 D-Alanine + Isohexadecanoyllipoteichoic acid (n=24), linked, unsubstituted => 24 PPi + 24 AMP + 48 H+ + Isohexadecanoyllipoteichoic acid (n=24), linked, D-alanine substituted in the cytosol. isohexadecanoyl-lipoteichoic acid synthesis (n=24), unlinked, D-alanine substituted, encoded by 1612_._27_._peg_._457.
- ATP + CoA + hexadecenoate => PPi + AMP + Hexadecenoyl-CoA in the cytosol. fatty-acid--CoA ligase (hexadecenoate), peroxisomal, encoded by 1612_._27_._peg_._1061 or 1612_._27_._peg_._1067 or 1612_._27_._peg_._1150.
- 5 H2O + Dextrin => 6 D-Glucose in the cytosol. Maltodextrin glucosidase (dextrin), encoded by 1612_._27_._peg_._1849 or 1612_._27_._peg_._720.
- 24 UDP-glucose + Anteisopentadecanoyllipoteichoic acid (n=24), linked, unsubstituted <=> 24 UDP + Anteisopentadecanoyllipoteichoic acid (n=24), linked, glucose substituted in the cytosol. anteisopentadecanoyl-lipoteichoic acid synthesis (n=24), linked, glucose substituted (EC 2.4.1.52), encoded by 1612_._27_._peg_._1305.
- UDP-glucosamine <=> UDP-galactosamine in the cytosol. UDPglucosamine 4-epimerase (EC 5.1.3.16), encoded by 1612_._27_._peg_._1828.
- H2O + Arbutin-6P <=> D-glucose-6-phosphate + Quinol in the cytosol. Arbutin 6-phosphate glucohydrolase (EC 3.2.1.86), encoded by 1612_._27_._peg_._1085 or 1612_._27_._peg_._1221 or 1612_._27_._peg_._1884 or 1612_._27_._peg_._1886 or 1612_._27_._peg_._2155 or 1612_._27_._peg_._2185 or 1612_._27_._peg_._2186 or 1612_._27_._peg_._518 or 1612_._27_._peg_._684.
- Phosphate + Trehalose 6-phosphate <=> D-glucose-6-phosphate + beta-D-Glucose 1-phosphate in the cytosol. trehalose 6-phosphate:phosphate b-D-glucosyltransferase (EC 2.4.1.216), encoded by 1612_._27_._peg_._50.
- H2O + Salicin-6P => D-glucose-6-phosphate + Saligenin in the cytosol. 6-phospho-beta-glucosidase, encoded by 1612_._27_._peg_._1085 or 1612_._27_._peg_._1221 or 1612_._27_._peg_._1884 or 1612_._27_._peg_._1886 or 1612_._27_._peg_._2155 or 1612_._27_._peg_._2185 or 1612_._27_._peg_._2186 or 1612_._27_._peg_._518 or 1612_._27_._peg_._684.
- ATP + Phycite <=> ADP + D-Erythritol 4-phosphate in the cytosol. ATP:erythritol 4-phosphotransferase (EC 2.7.1.27), encoded by 1612_._27_._peg_._1296 or 1612_._27_._peg_._1297.
- H2O + 5-Hydroxyisourate => CO2 + H+ + (R)-Allantoin in the cytosol. rxn04132, no gene assigned.
- L-Lactate + Menaquinone 8 => Pyruvate + Menaquinol 8 in the cytosol. L-Lactate dehydrogenase (menaquinone) (EC 1.1.2.3), encoded by 1612_._27_._peg_._380 or 1612_._27_._peg_._556 or 1612_._27_._peg_._558.
- 24 ATP + 24 D-Alanine + Anteisopentadecanoyllipoteichoic acid (n=24), linked, unsubstituted => 24 PPi + 24 AMP + 47 H+ + Anteisopentadecanoyllipoteichoic acid (n=24), linked, D-alanine substituted in the cytosol. anteisopentadecanoyl-lipoteichoic acid synthesis (n=24), unlinked, D-alanine substituted, encoded by 1612_._27_._peg_._457.
- H2O + Se-Adenosylselenohomocysteine <=> Adenosine + Selenohomocysteine in the cytosol. Se-Adenosylselenohomocysteine hydrolase (EC 3.3.1.1), encoded by 1612_._27_._peg_._1082.
- L-Serine + Selenohomocysteine <=> H2O + Selenocystathionine in the cytosol. L-Serine hydro-lyase (adding homocysteine) (EC 4.2.1.22), encoded by 1612_._27_._peg_._635.
- ATP + Protein histidine <=> ADP + H+ + Protein N-pros-phosphohistidine in the cytosol. ATP:protein-L-histidine N(pi)-phosphotransferase (EC 2.7.13.1), encoded by 1612_._27_._peg_._126 or 1612_._27_._peg_._777 or 1612_._27_._peg_._791.
- ATP + CoA + fa1 => PPi + AMP + fa1coa in the cytosol. FACOAL140(ISO) (EC 6.2.1.3), encoded by 1612_._27_._peg_._1061 or 1612_._27_._peg_._1067 or 1612_._27_._peg_._1150.
- 24 UDP-glucose + Isotetradecanoyllipoteichoic acid (n=24), linked, unsubstituted <=> 24 UDP + Isotetradecanoyllipoteichoic acid (n=24), linked, glucose substituted in the cytosol. isotetradecanoyl-lipoteichoic acid synthesis (n=24), linked, glucose substituted (EC 2.4.1.52), encoded by 1612_._27_._peg_._1305.
- CTP + 1,2-dioctadec-11-enoyl-sn-glycerol 3-phosphate <=> PPi + H+ + CDP-1,2-dioctadec-11-enoylglycerol in the cytosol. CDP-diacylglycerol synthetase (n-C18:1) (EC 2.7.7.41), encoded by 1612_._27_._peg_._1809.
- CMP-N-acetylneuraminate + GM2 <=> CMP + H+ + GD2 in the cytosol. rxn06750 (EC 2.4.99.8), encoded by 1612_._27_._peg_._1746.
- H+ + Malonate => CO2 + Acetate in the cytosol. malonate carboxy-lyase (biotin-independent/biotin-dependent) (EC 4.1.1.88, 4.1.1.89), encoded by 1612_._27_._peg_._1527 and 1612_._27_._peg_._1530 and 1612_._27_._peg_._1530.
- CTP + 1,2-dihexadecanoyl-sn-glycerol 3-phosphate <=> PPi + H+ + CDP-1,2-dihexadecanoylglycerol in the cytosol. CDP-diacylglycerol synthetase (n-C16:0) (EC 2.7.7.41), encoded by 1612_._27_._peg_._1809.
- Protein serine <=> [Protein]-D-serine in the cytosol. [Protein]-L-serine epimerase (EC 5.1.1.16), encoded by 1612_._27_._peg_._175.
- ATP + CoA + fa11 => PPi + AMP + fa11coa in the cytosol. FACOAL170(ISO) (EC 6.2.1.3), encoded by 1612_._27_._peg_._1061 or 1612_._27_._peg_._1067 or 1612_._27_._peg_._1150.
- CMP-N-acetylneuraminate + alpha-N-Acetylneuraminyl-2,3-beta-D-galactosyl-R <=> CMP + H+ + alpha-N-Acetylneuraminyl-2,8-alpha-N-acetylneuraminyl-2,3-beta-D- galactosyl-R in the cytosol. CMP-N-acetylneuraminate:alpha-N-acetylneuraminyl-2,3-beta-D-galactoside alpha-2,8-N-acetylneuraminyltransferase (EC 2.4.99.8), encoded by 1612_._27_._peg_._1746.
- H2O + S-Methyl-3-phospho-1-thio-D-glycerate <=> Phosphate + H+ + S-Methyl-1-thio-D-glycerate in the cytosol. S-Methyl-3-phospho-1-thio-D-glycerate phosphohydrolase (EC 3.1.3.14), encoded by 1612_._27_._peg_._512.
- 24 UDP-glucose + Isohexadecanoyllipoteichoic acid (n=24), linked, unsubstituted <=> 24 UDP + Isohexadecanoyllipoteichoic acid (n=24), linked, glucose substituted in the cytosol. isohexadecanoyl-lipoteichoic acid synthesis (n=24), linked, glucose substituted (EC 2.4.1.52), encoded by 1612_._27_._peg_._1305.
- 3-Lysolecithin <=> 2-Lysolecithin in the cytosol. Lysolecithin 2,3-acylmutase (EC 5.4.1.1), encoded by 1612_._27_._peg_._140 or 1612_._27_._peg_._1512.
- ATP + CoA + fa3 => PPi + AMP + fa3coa in the cytosol. FACOAL150(ISO) (EC 6.2.1.3), encoded by 1612_._27_._peg_._1061 or 1612_._27_._peg_._1067 or 1612_._27_._peg_._1150.
- CTP + 1,2-diisopentadecanoyl-sn-glycerol 3-phosphate <=> PPi + H+ + CDP-1,2-diisopentadecanoylglycerol in the cytosol. isopentadecanoyl-phosphatidate cytidylyltransferase (EC 2.7.7.41), encoded by 1612_._27_._peg_._1809.
- NAD + Dihydrolipoamide <=> NADH + H+ + Lipoamide in the cytosol. Dihydrolipoamide:NAD+ oxidoreductase (EC 1.8.1.4), encoded by 1612_._27_._peg_._2224.
- 2-Oxoglutarate + H+ + Lipoamide <=> CO2 + S-Succinyldihydrolipoamide in the cytosol. 2-oxoglutarate:[dihydrolipoyllysine-residue succinyltransferase]-lipoyllysine 2-oxidoreductase (decarboxylating, acceptor-succinylating) (EC 1.2.4.2), encoded by 1612_._27_._peg_._1153.
- H2O + cellobiose 6-phoshate => D-Glucose + D-glucose-6-phosphate in the cytosol. 6-phospho-beta-D-glucosyl-(1->4)-D-glucose 6-phosphoglucohydrolase (EC 3.2.1.86), encoded by (1612_._27_._peg_._1085 or 1612_._27_._peg_._1221 or 1612_._27_._peg_._1884 or 1612_._27_._peg_._1886 or 1612_._27_._peg_._2155 or 1612_._27_._peg_._2185 or 1612_._27_._peg_._2186 or 1612_._27_._peg_._518 or 1612_._27_._peg_._684) or (1612_._27_._peg_._1085 or 1612_._27_._peg_._1221 or 1612_._27_._peg_._1884 or 1612_._27_._peg_._1886 or 1612_._27_._peg_._2155 or 1612_._27_._peg_._2185 or 1612_._27_._peg_._2186 or 1612_._27_._peg_._518 or 1612_._27_._peg_._684).
- ATP + NH3 + Undecaprenyl-diphospho-N-acetylmuramoyl--N-acetylglucosamine-L-ala-D-glu-meso-2-6-diaminopimeloyl-D-ala-D-ala => ADP + Phosphate + H+ + Undecaprenyl-diphospho-N-acetylmuramoyl-(N-acetylglucosamine)-L-alanyl-D-glutaminyl-meso-2,6-diaminopimeloyl-D-alanyl-D-alanine in the cytosol. Undecaprenyl-diphospho-N-acetylmuramoyl-(N-acetylglucosamine)- (EC 6.3.1.2), encoded by 1612_._27_._peg_._1587.
- AMP + Triphosphate <=> ADP + PPi in the cytosol. adenylate kinase (Inorganic triphosphate), encoded by 1612_._27_._peg_._336.
- H2O + 5-Hydroxyisourate => CO2 + H+ + Allantoin in the cytosol. rxn04133, no gene assigned.
- H2O2 + trdrd => 2 H2O + trdox in the cytosol. hydrogen peroxide reductase (thioredoxin) (EC 1.11.1.-), encoded by Thioredoxin.
- CTP + 1,2-ditetradecanoyl-sn-glycerol 3-phosphate <=> PPi + H+ + CDP-1,2-ditetradecanoylglycerol in the cytosol. CDP-diacylglycerol synthetase (n-C14:0) (EC 2.7.7.41), encoded by 1612_._27_._peg_._1809.
- ATP + CoA + octadecenoate => PPi + AMP + Octadecenoyl-CoA in the cytosol. fatty-acid--CoA ligase (octadecenoate), encoded by 1612_._27_._peg_._1061 or 1612_._27_._peg_._1067 or 1612_._27_._peg_._1150.
- 2-Dehydropantoate <=> Formaldehyde + 3-Methyl-2-oxobutanoate in the cytosol. 2-dehydropantoate formaldehyde-lyase (3-methyl-2-oxobutanoate-forming) (EC 2.1.2.11, 4.1.2.12), encoded by 1612_._27_._peg_._1799.
- NAD + Formaldehyde + Mycothiol <=> NADH + H+ + S-Formylmycothiol in the cytosol. formaldehyde:NAD+ oxidoreductase (mycothiol-formylating) (EC 1.2.1.-, 1.2.1.66), encoded by 1612_._27_._peg_._1561.
- H2O + Aryl dialkyl phosphate <=> H+ + Phenol + Dialkyl phosphate in the cytosol. rxn11584 (EC 3.1.8.1), encoded by 1612_._27_._peg_._293.
- H+ + ocdca + Glycerophosphoglycerol => H2O + 1-Acyl-sn-glycero-3-phosphoglycerol octadecanoyl in the cytosol. Lysophospholipase L1 (2-acylglycerophosphoglycerol, n-C18:0) (periplasm) (EC 3.1.1.5), no gene assigned.
- H+ + ocdca + 1-Acyl-sn-glycero-3-phosphoglycerol octadecanoyl => H2O + Phosphatidylglycerol dioctadecanoyl in the cytosol. Phospholipase A2 (phosphatidylglycerol, n-C18:0) (periplasm) (EC 3.1.1.4), no gene assigned.
- 2 Phosphatidylglycerol dioctadecanoyl => Glycerol + Stearoylcardiolipin (B. subtilis) in the cytosol. stearoyl-cardiolipin synthase, no gene assigned.
- H2O + 30 UDP-glucose + 30 UDP-N-acetyl-D-galactosamine => 30 UDP + 30 H+ + 30 UMP + tcam in the cytosol. TECA4S, no gene assigned.
- H+ + Glycerophosphoethanolamine + ocdca => H2O + 2-Acyl-sn-glycero-3-phosphoethanolamine (n-C18:0) in the cytosol. Lysophospholipase L2 (2-acylglycerophosphoethanolamine, n-C18:0) (EC 3.1.1.5), no gene assigned.
- H+ + ocdca + 2-Acyl-sn-glycero-3-phosphoethanolamine (n-C18:0) => H2O + phosphatidylethanolamine dioctadecanoyl in the cytosol. Phospholipase A1 (phosphatidylethanolamine, n-C18:0) (periplasm) (EC 3.1.1.32), no gene assigned.
- 45 CDPglycerol + N-Acetyl-beta-D-mannosaminyl-1,4-N-acetyl-D- glucosaminyldiphosphoundecaprenol => 45 CMP + 45 H+ + Prenol-45n teichoic acid in the cytosol. CDP-glycerol:poly(glycerophosphate) glycerophosphotransferase (EC 2.7.8.12), no gene assigned.
- 45 UDP-glucose + Prenol-45n teichoic acid <=> 45 UDP + Prenol-45n teichoic acid-glucose substituted in the cytosol. Poly(glycerol-phosphate) alpha-glucosyltransferase (EC 2.4.1.52), encoded by 1612_._27_._peg_._1305.
- 45 ATP + 45 D-Alanine + Prenol-45n teichoic acid => 45 PPi + 45 AMP + 90 H+ + Prenol-45n teichoic acid-alanine substituted in the cytosol. D-alanine-poly(phosphoribitol) ligase (EC 6.1.1.13), encoded by 1612_._27_._peg_._457 and 1612_._27_._peg_._459 and 1612_._27_._peg_._460.
- Isopentenyldiphosphate + all-trans-Hexaprenyl diphosphate => PPi + H+ + all-trans-Heptaprenyl diphosphate in the cytosol. trans-hexaprenyltranstransferase (EC 2.5.1.-, 2.5.1.30), no gene assigned.
- Isopentenyldiphosphate + all-trans-Heptaprenyl diphosphate => PPi + H+ + Farnesylfarnesylgeraniol in the cytosol. rxn12008 (EC 2.5.1.-), no gene assigned.
- O2 + 2-Octaprenyl-6-methoxyphenol => H2O + 2-Octaprenyl-6-methoxy-1,4-benzoquinone in the cytosol. 2-octaprenyl-6-methoxyphenol hydroxylase, no gene assigned.
- O2 + 2 2-Octaprenylphenol => 2 2-Octaprenyl-6-hydroxyphenol in the cytosol. 2-octaprenylphenol hydroxylase, no gene assigned.
- H2O + Adenosine 3-5-bisphosphate => Phosphate + AMP in the cytosol. Adenosine 3',5'-bisphosphate 3'-phosphohydrolase (EC 3.1.3.7), no gene assigned.
- S-Adenosyl-L-methionine + Tetrahydropteroyltri-L-glutamate => S-Adenosyl-homocysteine + H+ + 5-Methyltetrahydropteroyltri-L-glutamate in the cytosol. Methyltransferase (EC 2.1.1.-), encoded by 1612_._27_._peg_._1205.
- S-Adenosyl-L-methionine + Phospholipid olefinic fatty acid <=> S-Adenosyl-homocysteine + H+ + Phospholipid methylene fatty acid in the cytosol. S-Adenosyl-L-methionine:unsaturated-phospholipid methyltransferase (methenylating) (EC 2.1.1.16), encoded by 1612_._27_._peg_._608.
- S-Adenosyl-homocysteine + H+ + Menaquinone 7 => S-Adenosyl-L-methionine + 2dmmq7 in the cytosol. S-adenosylmethione:2-demthylmenaquinone methyltransferase (menaquinone 7), no gene assigned.
- NADH + CO2 + PPi + H+ + 2dmmq7 => NAD + 1-4-Dihydroxy-2-naphthoate + all-trans-Heptaprenyl diphosphate in the cytosol. 1,4-dihydroxy-2-naphthoate octaprenyltransferase, no gene assigned.